One subsystem of 2702.518 (emmamglass/bacterialvaginosis_interactions), a genome-scale metabolic model of Gardnerella vaginalis: 9 reactions and 6 genes.
The model file names no subsystems; reactions are grouped by the subsystem or pathway that their identifiers have in BiGG, VMH, KEGG or MetaCyc, so a group may be only a fragment of its pathway.
The model names genes by KEGG entries, such as gvg:HMPREF0421_21152. These are probably homologs, not this organism's own genes.

reaction | equation | compartment | EC | gene rule | PMID
Atp:(R)-5-Diphosphomevalonate Carboxy-Lyase (Adding Atp; Isopentenyl-Diphosphate-Forming) | 5-diphosphomevalonate + ATP → Isopentenyldiphosphate + ADP + Phosphate + CO2 | cytosol | 4.1.1.33 | gvg:HMPREF0421_21152 | -
(2E,6E)-farnesyl diphosphate synthase | Isopentenyldiphosphate + Geranyldiphosphate → Farnesyldiphosphate + PPi + H+ | cytosol | 2.5.1.10 | gvg:HMPREF0421_20604 | -
Trans,Trans-Farnesyl-Diphosphate:Isopentenyl-Diphosphate Farnesyltranstransferase | Isopentenyldiphosphate + Farnesyldiphosphate → Geranylgeranyl diphosphate + PPi + H+ | cytosol | 2.5.1.29 | gvg:HMPREF0421_20604 | -
(2E,6E)-farnesyl diphosphate synthetase | DMAPP + Isopentenyldiphosphate → PPi + H+ + Geranyldiphosphate | cytosol | 2.5.1.1 | gvg:HMPREF0421_20604 | -
Di-Trans,Poly-Cis-Decaprenyl-Diphosphate:Isopentenyl-Diphosphate | trans,trans,cis-Geranylgeranyl diphosphate + 7 Isopentenyldiphosphate → Bactoprenyl diphosphate + 7 PPi + 7 H+ | cytosol | 2.5.1.31 | gvg:HMPREF0421_20508 | -
Isopentenylpyrophosphate Isomerase | Isopentenyldiphosphate ⇌ DMAPP | cytosol | 5.3.3.2 | gvg:HMPREF0421_21151 | -
Hydroxymethylglutaryl-Coa Reductase | Mevalonic acid + 2 NAD + CoA ⇌ HMG-CoA + 2 NADH + 2 H+ | cytosol | 1.1.1.88 | gvg:HMPREF0421_21108 | -
(E)-4-hydroxy-3-methylbut-2-en-1-yl diphosphate reductase | 1-Hydroxy-2-methyl-2-butenyl 4-diphosphate + NADH + H+ → H2O + NAD + DMAPP | cytosol | 1.17.1.2 | tfr:BR63_04245 | -
(E)-4-hydroxy-3-methylbut-2-en-1-yl diphosphate reductase | NADPH + H+ + 1-Hydroxy-2-methyl-2-butenyl 4-diphosphate → H2O + NADP + Isopentenyldiphosphate | cytosol | 1.17.1.2 | tfr:BR63_04245 | -

Genes: gvg:HMPREF0421_20604, gvg:HMPREF0421_21152, gvg:HMPREF0421_20508, gvg:HMPREF0421_21108, tfr:BR63_04245, gvg:HMPREF0421_21151

Subsystem: Terpenoid backbone biosynthesis